The Consensus Genome-Scale Metabolic Model of Yeast (uditakankananonononono/weird-11-ai-evolved-biofactories): Complex alcohol metabolism
Organism: Saccharomyces cerevisiae S288C
21 reactions and 16 genes.

reaction | equation | compartment | EC | gene rule | PMID
3-isopropylmalate 3-methyltransferase | (2R,3S)-3-isopropylmalate + S-adenosyl-L-methionine -> 3-hydroxy-2-isopropyl-4-methoxy-4-oxobutanoate + S-adenosyl-L-homocysteine | cytoplasm | 2.1.1.145 | TMT1 | 15147181
3-methyl-2-oxobutanoate decarboxylase | 3-methyl-2-oxobutanoate + H+ -> carbon dioxide + isobutyraldehyde | cytoplasm | 4.1.1.-, 4.1.1.1, 4.1.1.43, 4.1.1.74 | PDC6 or PDC1 or PDC5 | 12902239
aldehyde dehydrogenase (isobutyl alcohol, NAD) | H+ + isobutyraldehyde + NADH -> isobutanol + NAD | cytoplasm | 1.1.1.-, 1.1.1.1, 1.1.1.284 | ADH5 or SFA1 or ADH1 | 12702265
alcohol acetyltransferase (isobutyl alcohol) | acetyl-CoA + isobutanol -> coenzyme A + isobutyl acetate | cytoplasm | 2.3.1.84 | ATF2 or ATF1 | 12957907
isobutyl acetate-hydrolyzing esterase | H2O + isobutyl acetate -> acetate + H+ + isobutanol | cytoplasm | 3.1.-.- | IAH1 | 10855721
aldehyde dehydrogenase (isobutyl alcohol, NADP) | H+ + isobutyraldehyde + NADPH -> isobutanol + NADP(+) | cytoplasm | 1.1.1.2 | ADH7 or ADH6 | 11742541, 12423374
3-methyl-2-oxopentanoate decarboxylase | (S)-3-methyl-2-oxopentanoate + H+ -> 2-methylbutanal + carbon dioxide | cytoplasm | 4.1.1.-, 4.1.1.1, 4.1.1.43, 4.1.1.74 | THI3 or PDC6 or PDC1 or PDC5 | 12902239
aldehyde dehydrogenase (2-methylbutanol, NAD) | 2-methylbutanal + H+ + NADH -> 2-methylbutanol + NAD | cytoplasm | 1.1.1.-, 1.1.1.1, 1.1.1.284 | ADH5 or SFA1 or ADH1 | 12702265
alcohol acetyltransferase (2-methylbutanol) | 2-methylbutanol + acetyl-CoA -> 2-methylbutyl acetate + coenzyme A | cytoplasm | 2.3.1.84 | ATF2 or ATF1 | 12957907
aldehyde dehydrogenase (2-methylbutanol, NADP) | 2-methylbutanal + H+ + NADPH -> 2-methylbutanol + NADP(+) | cytoplasm | 1.1.1.-, 1.1.1.2 | ADH7 or YPR1 or ADH6 | 12210903, 12423374
4-methyl-2-oxopentanoate decarboxylase | 4-methyl-2-oxopentanoate + H+ -> 3-methylbutanal + carbon dioxide | cytoplasm | 4.1.1.- | THI3 | 12902239
aldehyde dehydrogenase (isoamyl alcohol, NAD) | 3-methylbutanal + H+ + NADH -> isoamylol + NAD | cytoplasm | 1.1.1.-, 1.1.1.1, 1.1.1.284 | ADH5 or SFA1 or ADH1 | 12702265
alcohol acetyltransferase (isoamyl alcohol) | acetyl-CoA + isoamylol -> coenzyme A + isoamyl acetate | cytoplasm | 2.3.1.84 | ATF2 or ATF1 | 12957907
isoamyl acetate-hydrolyzing esterase | H2O + isoamyl acetate -> acetate + H+ + isoamylol | cytoplasm | 3.1.-.- | IAH1 | 10855721
aldehyde dehydrogenase (isoamyl alcohol, NADP) | 3-methylbutanal + H+ + NADPH -> isoamylol + NADP(+) | cytoplasm | 1.1.1.2 | ADH7 or ADH6 | 11742541, 12423374
alcohol acetyltransferase (phenylethanol alcohol) | 2-phenylethanol + acetyl-CoA -> coenzyme A + phenethyl acetate | cytoplasm | 2.3.1.84 | ATF2 or ATF1 | 12957907
aldehyde dehydrogenase (2-methylbutanol, NAD) | 2-methylbutanal + H+ + NADH -> 2-methylbutanol + NAD | mitochondrion | 1.1.1.1 | ADH4 or ADH3 | 12499363
aldehyde dehydrogenase (isoamyl alcohol, NAD) | 3-methylbutanal + H+ + NADH -> isoamylol + NAD | mitochondrion | 1.1.1.1 | ADH4 or ADH3 | 12499363
aldehyde dehydrogenase (isobutyl alcohol, NAD) | H+ + isobutyraldehyde + NADH -> isobutanol + NAD | mitochondrion | 1.1.1.1 | ADH4 or ADH3 | 12499363
alcohol acetyltransferase (ethanol) | acetyl-CoA + ethanol -> coenzyme A + ethyl acetate | cytoplasm | 2.3.1.84 | ATF2 or ATF1 | 12957907
ethyl acetate-hydrolyzing esterase | ethyl acetate + H2O -> acetate + ethanol + H+ | cytoplasm | 3.1.-.- | IAH1 | 10855721

Genes: TMT1, PDC6, PDC1, PDC5, THI3, ATF2, ATF1, ADH5, SFA1, ADH1, ADH4, ADH3, ADH7, YPR1, ADH6, IAH1